One subsystem of AGORA2 Campylobacter jejuni subsp jejuni CF93 6, a genome-scale metabolic model of Campylobacter jejuni subsp jejuni CF93 6, version 2.01: 15 reactions and 13 genes.

1. 2-(Acetamidomethylene)succinate amidohydrolase (deaminating,decarboxylating)
   2-(Acetamidomethylene)succinate + 2 H2O + H+ -> Acetate + CO2 + Ammonium + Succinic semialdehyde  (cytosol)
   Genes: CJJCF936_RS00165 or WP_002853394.1

2. Erythrose 4-phosphate dehydrogenase, EC 1.2.1.72
   D-Erythrose 4-phosphate + H2O + NAD+ <-> 4-Phospho-D-erythronate + 2 H+ + NADH  (cytosol)
   Genes: CJJCF936_RS03425

3. Pyridoxine biosynthesis glutamine amidotransferase, EC 2.4.2.-
   Glyceraldehyde 3-phosphate + L-glutamine + D-ribulose 5-phosphate(2-) -> L-glutamate + 3 H2O + H+ + phosphate + Pyridoxal 5-phosphate  (cytosol)

4. O-Phospho-4-hydroxy-L-threonine:2-oxoglutarate aminotransferase, EC 2.6.1.52
   L-glutamate + 2-Oxo-3-hydroxy-4-phosphobutanoate <-> 2-Oxoglutarate + O-Phospho-4-hydroxy-L-threonine  (cytosol)
   Genes: CJJCF936_RS08375

5. 4-Hydroxy-L-threonine synthase, EC 4.2.3.1
   H2O + O-Phospho-4-hydroxy-L-threonine -> 4-Hydroxy-L-threonine + phosphate  (cytosol)
   Genes: CJJCF936_RS02315 or WP_002852451.1

6. NAD-dependent threonine 4-phosphate dehydrogenase, EC 1.1.1.262
   NAD+ + O-Phospho-4-hydroxy-L-threonine <-> 2-Amino-3-oxo-4-phosphonooxybutyrate + H+ + NADH  (cytosol)
   Genes: (CJJCF936_RS00585 or WP_002853162.1) or (CJJCF936_RS00585 or WP_002853162.1)

7. 4-hydroxythreonine-4-phosphate dehydrogenase, EC 1.1.1.262
   2-Amino-3-oxo-4-phosphonooxybutyrate + H+ -> 3-Amino-2-oxopropyl phosphate + CO2  (cytosol)
   Genes: WP_002853162.1 or CJJCF936_RS00585

8. pyridoxine 5-phosphate synthase, EC 2.6.99.2
   3-Amino-2-oxopropyl phosphate + 1-deoxy-D-xylulose 5-phosphate -> 2 H2O + H+ + Pyridoxine 5-phosphate + phosphate  (cytosol)
   Genes: CJJCF936_RS00590 or WP_002853163.1

9. Pyridoxine 5-Phosphate Oxidase, EC 1.4.3.5
   O2 + Pyridoxine 5-phosphate -> Hydrogen peroxide + Pyridoxal 5-phosphate  (cytosol)
   Genes: WP_002858559.1

10. pyridoxine 5-phosphate oxidase (anaerboic, EC 1.4.3.5
   NAD+ + Pyridoxine 5-phosphate -> H+ + NADH + Pyridoxal 5-phosphate  (cytosol)

11. 4-(phosphonooxy)threonine:NAD oxidoreductase
   NAD+ + O-Phospho-4-hydroxy-L-threonine <-> 3-Amino-2-oxopropyl phosphate + CO2 + NADH  (cytosol)
   Genes: CJJCF936_RS00585 or WP_002853162.1

12. Pyridoxamine Kinase, EC 2.7.1.35
   ATP + Pyridoxamine -> ADP + H+ + Pyridoxamine 5-phosphate  (cytosol)
   Genes: CJJCF936_RS05210 or WP_002851909.1

13. Pyridoxamine 5-Phosphate Oxidase, EC 1.4.3.5
   H2O + O2 + Pyridoxamine 5-phosphate -> Hydrogen peroxide + Ammonium + Pyridoxal 5-phosphate  (cytosol)
   Genes: WP_002858559.1

14. Pyridoxal Kinase, EC 2.7.1.35
   ATP + Pyridoxal -> ADP + H+ + Pyridoxal 5-phosphate  (cytosol)
   Genes: WP_002851909.1 or CJJCF936_RS05210

15. Pyridoxine Kinase, EC 2.7.1.35
   ATP + Pyridoxine -> ADP + H+ + Pyridoxine 5-phosphate  (cytosol)
   Genes: CJJCF936_RS05210 or WP_002851909.1

Subsystem: Vitamin B6 metabolism